Vitamin B6 metabolism - Paenibacillus sp. Y412MC10
KEGG pathway gym00750
Organism: Paenibacillus sp. Y412MC10 (Prokaryotes > Bacteria > Bacilli > Paenibacillus)
Projected from a reference pathway through KEGG orthologs, so not all of it need apply to this organism.
Class: Metabolism > Metabolism of cofactors and vitamins

Reactions
* 2-Oxo-3-hydroxy-4-phosphobutanoate <=> O-Phospho-4-hydroxy-L-threonine. O-Phospho-4-hydroxy-L-threonine + 2-Oxoglutarate <=> 2-Oxo-3-hydroxy-4-phosphobutanoate + L-Glutamate (R05085, EC 2.6.1.52). Catalysed by phosphoserine aminotransferase: GYMC10_5076.
* D-Ribose 5-phosphate + D-Glyceraldehyde 3-phosphate + L-Glutamine => Pyridoxal phosphate. D-Ribose 5-phosphate + D-Glyceraldehyde 3-phosphate + L-Glutamine <=> Pyridoxal phosphate + L-Glutamate + 3 H2O + Orthophosphate (R10089, EC 4.3.3.6). Catalysed by pyridoxal 5'-phosphate synthase pdxS subunit: GYMC10_0076; pyridoxal 5'-phosphate synthase pdxT subunit: GYMC10_0077.
* O-Phospho-4-hydroxy-L-threonine => 4-Hydroxy-L-threonine. O-Phospho-4-hydroxy-L-threonine + H2O <=> 4-Hydroxy-L-threonine + Orthophosphate (R05086, EC 4.2.3.1). Catalysed by threonine synthase: GYMC10_1551.
* Pyridoxal => Pyridoxal phosphate. ATP + Pyridoxal <=> ADP + Pyridoxal phosphate (R00174, EC 2.7.1.35). Catalysed by pyridoxine kinase: GYMC10_5625.
* Pyridoxine => Pyridoxine phosphate. ATP + Pyridoxine <=> ADP + Pyridoxine phosphate (R01909, EC 2.7.1.35). Catalysed by pyridoxine kinase: GYMC10_5625.
* Pyridoxamine => Pyridoxamine phosphate. ATP + Pyridoxamine <=> ADP + Pyridoxamine phosphate (R02493, EC 2.7.1.35). Catalysed by pyridoxine kinase: GYMC10_5625.

Modules complete in this genome
* Pyridoxal phosphate biosynthesis, R5P + glyceraldehyde-3P + glutamine => pyridoxal-P (M00916)
